# Chloroalkane and chloroalkene degradation - Polaromonas sp. Pch-P
KEGG pathway poo00625
Organism: Polaromonas sp. Pch-P (Prokaryotes > Bacteria > Betaproteobacteria > Polaromonas)
Derived from the reference map by orthology, which does not show that the pathway is active here.
Class: Metabolism > Xenobiotics biodegradation and metabolism

## Reactions
* 1,2-Dichloroethane => 2-Chloroethanol. 1,2-Dichloroethane + H2O <=> 2-Chloroethanol + Hydrochloric acid (R05284, EC 3.8.1.5). Catalysed by haloalkane dehalogenase: tadA (F7R28_14115).
* Chloroacetaldehyde => Chloroacetic acid. Chloroacetaldehyde + NAD+ + H2O <=> Chloroacetic acid + NADH + H+ (R05286, EC 1.2.1.3). Catalysed by aldehyde dehydrogenase (NAD+): F7R28_14095, F7R28_14905.
* Chloroacetic acid => Glycolate. Chloroacetic acid + H2O <=> Glycolate + Hydrochloric acid (R05287, EC 3.8.1.2, 3.8.1.3). Catalysed by 2-haloacid dehalogenase: F7R28_01145; haloacetate dehalogenase: F7R28_01005, F7R28_15855.
* trans-1,3-Dichloropropene => trans-3-Chloro-2-propene-1-ol. trans-1,3-Dichloropropene + H2O <=> trans-3-Chloro-2-propene-1-ol + Hydrochloric acid (R05367, EC 3.8.1.5). Catalysed by haloalkane dehalogenase: tadA.
* trans-3-Chloro-2-propene-1-ol => trans-3-Chloroallyl aldehyde. trans-3-Chloro-2-propene-1-ol + NAD+ <=> trans-3-Chloroallyl aldehyde + NADH + H+ (R05233, EC 1.1.1.1). Catalysed by S-(hydroxymethyl)glutathione dehydrogenase / alcohol dehydrogenase: F7R28_16200.
* trans-3-Chloroallyl aldehyde => trans-3-Chloroacrylic acid. trans-3-Chloroallyl aldehyde + H2O <=> trans-3-Chloroacrylic acid + 2 H+ (R05237, EC 1.2.1.3). Catalysed by aldehyde dehydrogenase (NAD+): F7R28_14095, F7R28_14905.
* cis-1,3-Dichloropropene => cis-3-Chloro-2-propene-1-ol. cis-1,3-Dichloropropene + H2O <=> cis-3-Chloro-2-propene-1-ol + Hydrochloric acid (R05368, EC 3.8.1.5). Catalysed by haloalkane dehalogenase: tadA.
* cis-3-Chloro-2-propene-1-ol => cis-3-Chloroallyl aldehyde. cis-3-Chloro-2-propene-1-ol + NAD+ <=> cis-3-Chloroallyl aldehyde + NADH + H+ (R05234, EC 1.1.1.1). Catalysed by S-(hydroxymethyl)glutathione dehydrogenase / alcohol dehydrogenase: F7R28_16200.
* cis-3-Chloroallyl aldehyde => cis-3-Chloroacrylic acid. cis-3-Chloroallyl aldehyde + H2O <=> cis-3-Chloroacrylic acid + 2 H+ (R05238, EC 1.2.1.3). Catalysed by aldehyde dehydrogenase (NAD+): F7R28_14095, F7R28_14905.
